A KEGG organism pathway
Organism: Alteromonas sp. OM2203 (Prokaryotes > Bacteria > other Gammaproteobacteria > Alteromonas)
Genes are placed on KEGG's reference pathway by orthology. The organism may not use every step.
Only part of this genome's gene assignments is listed here.

Reactions
Phenylpyruvate <=> L-Phenylalanine. L-Phenylalanine + 2-Oxoglutarate <=> Phenylpyruvate + L-Glutamate (R00694, EC 2.6.1.1). Catalysed by aspartate aminotransferase: ACM0P2_11280.
L-Phenylalanine => 2-Phenylacetamide. L-Phenylalanine + Oxygen <=> 2-Phenylacetamide + CO2 (R00698, EC 1.11.1.21). Catalysed by catalase-peroxidase: katG (ACM0P2_16085).
L-Phenylalanine => L-Tyrosine. Tetrahydrobiopterin + L-Phenylalanine + Oxygen <=> Dihydrobiopterin + L-Tyrosine + H2O (R01795, EC 1.14.16.1). Catalysed by phenylalanine-4-hydroxylase: phhA (ACM0P2_05565).

Name of this pathway: Phenylalanine metabolism - Alteromonas sp. OM2203
KEGG pathway altz00360
Class: Metabolism > Amino acid metabolism
